One subsystem of 122 (SBRG/bigg_models), a genome-scale metabolic model of an organism or community that the file does not name: 38 reactions and 29 genes.

- H2O + D-Alanyl-D-alanine => 2 D-Alanine in the cytosol. D-alanine-D-alanine dipeptidase (EC 3.4.13.22), encoded by EC042_1620.
- H2O + two disacharide linked murein units, tripeptide crosslinked tetrapeptide (A2pm->D-ala) (middle of chain) => two linked disacharide tetrapeptide and tripeptide murein units (uncrosslinked, middle of chain) in the periplasm. Murein D,D-endopeptidase (murein3px4p) (periplasm), encoded by EC042_3473 or EC042_2569 or EC042_2367.
- two linked disacharide tetrapeptide and tripeptide murein units (uncrosslinked, middle of chain) => N-Acetyl-D-glucosamine(anhydrous)N-Acetylmuramyl-tripeptide + N-Acetyl-D-glucosamine(anhydrous)N-Acetylmuramyl-tetrapeptide in the periplasm. Murein lytic transglycosylase (murein4p3p) (periplasm), encoded by EC042_1244 or EC042_2762 or EC042_3170 or EC042_4889 or EC042_3012 or EC042_2894.
- N-Acetyl-D-glucosamine(anhydrous)N-Acetylmuramyl-tripeptide + H2O => N-Acetyl-D-glucosamine(anhydrous)N-Acetylmuramic acid + L-alanine-D-glutamate-meso-2,6-diaminoheptanedioate in the periplasm. N-Acetyl-D-glucosamine(anhydrous)N-Acetylmuramyl-tripeptide amidase (periplasm), encoded by EC042_2643 or EC042_3013 or EC042_4642.
- ATP [cytosol] + H2O [cytosol] + L-alanine-D-glutamate-meso-2,6-diaminoheptanedioate [periplasm] => Phosphate [cytosol] + L-alanine-D-glutamate-meso-2,6-diaminoheptanedioate [cytosol] + ADP [cytosol] + H+ [cytosol]. Tripeptide (LalaDgluMdap) transport via ABC system (periplasm), encoded by EC042_1446 and EC042_1298 and EC042_1299 and EC042_1300 and EC042_1301.
- L-alanine-D-glutamate-meso-2,6-diaminoheptanedioate + H2O => L-alanine-D-glutamate + meso-2,6-Diaminoheptanedioate in the cytosol. L-alanyl-gamma-D-glutamyl-meso-diaminopimelate hydrolase, encoded by EC042_1442.
- L-alanine-D-glutamate <=> L-alanine-L-glutamate in the cytosol. L-alanyl-gamma-glutamate epimerase (EC 5.1.1.20), encoded by EC042_1441.
- H2O + L-alanine-L-glutamate => L-Alanine + L-Glutamate in the cytosol. L-alanyl-gamma-L-glutamate peptidase (EC 3.4.13.18), encoded by EC042_0298.
- UDP-N-acetylmuramate + ATP + L-alanine-D-glutamate-meso-2,6-diaminoheptanedioate => Phosphate + ADP + H+ + UDP-N-acetylmuramoyl-L-alanyl-D-gamma-glutamyl-meso-2,6-diaminopimelate in the cytosol. UDP-N-acetylmuramate:L-alanyl-gamma-D-glutamyl-meso-diaminopimelate ligase, encoded by EC042_4711.
- H+ [periplasm] + N-Acetyl-D-glucosamine(anhydrous)N-Acetylmuramic acid [periplasm] => N-Acetyl-D-glucosamine(anhydrous)N-Acetylmuramic acid [cytosol] + H+ [cytosol]. GlcNAc-anhMurNAc transport in via proton symport (periplasm), encoded by EC042_0471.
- H2O + N-Acetyl-D-glucosamine(anhydrous)N-Acetylmuramic acid => 1,6-anhydrous-N-Acetylmuramate + N-Acetyl-D-glucosamine in the cytosol. N-Acetyl-D-glucosamine(anhydrous)N-Acetylmuramyl beta -1,4-N-acetylglucosaminidase, encoded by EC042_1177.
- ATP + N-Acetyl-D-glucosamine => N-Acetyl-D-glucosamine 6-phosphate + ADP + H+ in the cytosol. N-acetylglucosamine kinase (EC 2.7.1.59), encoded by EC042_1189.
- H2O + 1,6-anhydrous-N-Acetylmuramate + ATP => ADP + H+ + N-acetylmuramate 6-phosphate in the cytosol. 1,6-anhydrous-N-Acetylmuramate kinase, encoded by EC042_1809.
- H+ [periplasm] + N-Acetyl-D-glucosamine(anhydrous)N-Acetylmuramyl-tripeptide [periplasm] => N-Acetyl-D-glucosamine(anhydrous)N-Acetylmuramyl-tripeptide [cytosol] + H+ [cytosol]. GlcNAc-anhMurNAc tripeptide transport in via proton symport (periplasm), encoded by EC042_0471.
- H2O + N-Acetyl-D-glucosamine(anhydrous)N-Acetylmuramyl-tripeptide => N-Acetyl-D-glucosamine(anhydrous)N-Acetylmuramic acid + L-alanine-D-glutamate-meso-2,6-diaminoheptanedioate in the cytosol. N-Acetyl-D-glucosamine(anhydrous)N-Acetylmuramyl-tripeptide amidase, encoded by EC042_0109.
- H2O + N-Acetyl-D-glucosamine(anhydrous)N-Acetylmuramyl-tripeptide => 1,6-anhydrous-N-Acetylmuramyl-tripeptide + N-Acetyl-D-glucosamine in the cytosol. N-Acetyl-D-glucosamine(anhydrous)N-Acetylmuramyl-tripeptide beta -1,4-N-acetylglucosaminidase, encoded by EC042_1177.
- 1,6-anhydrous-N-Acetylmuramyl-tripeptide + H2O => L-alanine-D-glutamate-meso-2,6-diaminoheptanedioate + 1,6-anhydrous-N-Acetylmuramate in the cytosol. Anhydrous-N-Acetylmuramyl-tripeptide amidase, encoded by EC042_0109.
- H2O + N-Acetyl-D-glucosamine(anhydrous)N-Acetylmuramyl-tetrapeptide => N-Acetyl-D-glucosamine(anhydrous)N-Acetylmuramic acid + L-alanine-D-glutamate-meso-2,6-diaminoheptanedioate-D-alanine in the periplasm. N-Acetyl-D-glucosamine(anhydrous)N-Acetylmuramyl-tetrapeptide amidase (periplasm), encoded by EC042_2643 or EC042_3013 or EC042_4642.
- H2O + L-alanine-D-glutamate-meso-2,6-diaminoheptanedioate-D-alanine => L-alanine-D-glutamate-meso-2,6-diaminoheptanedioate + D-Alanine in the periplasm. Tetrapeptide L,D-carboxypeptidase (periplasm), no gene assigned.
- L-alanine-D-glutamate-meso-2,6-diaminoheptanedioate-D-alanine [periplasm] + H2O [cytosol] + ATP [cytosol] => Phosphate [cytosol] + ADP [cytosol] + H+ [cytosol] + L-alanine-D-glutamate-meso-2,6-diaminoheptanedioate-D-alanine [cytosol]. Tetrapeptide (LalaDgluMdapDala) transport via ABC system (periplasm), encoded by EC042_1297 and EC042_1298 and EC042_1299 and EC042_1300 and EC042_1301.
- H2O + L-alanine-D-glutamate-meso-2,6-diaminoheptanedioate-D-alanine => L-alanine-D-glutamate-meso-2,6-diaminoheptanedioate + D-Alanine in the cytosol. Tetrapeptide L,D-carboxypeptidase, encoded by EC042_1243.
- ATP + L-alanine-D-glutamate-meso-2,6-diaminoheptanedioate-D-alanine + UDP-N-acetylmuramate => Phosphate + UDP-N-acetylmuramoyl-L-alanyl-D-gamma-glutamyl-meso-2,6-diaminopimelate-D-alanine + ADP + H+ in the cytosol. UDP-N-acetylmuramate:L-alanyl-gamma-D-glutamyl-meso-diaminopimelate-D-alanine ligase, encoded by EC042_4711.
- UDP-N-acetylmuramoyl-L-alanyl-D-gamma-glutamyl-meso-2,6-diaminopimelate-D-alanine + H2O => UDP-N-acetylmuramoyl-L-alanyl-D-gamma-glutamyl-meso-2,6-diaminopimelate + D-Alanine in the cytosol. UDP-N-acetylmuramoyl-L-alanyl-D-gamma-glutamyl-meso-2,6-diaminopimelate-D-alanine L,D-carboxypeptidase, encoded by EC042_1243.
- H2O + N-Acetyl-D-glucosamine(anhydrous)N-Acetylmuramyl-tetrapeptide => D-Alanine + N-Acetyl-D-glucosamine(anhydrous)N-Acetylmuramyl-tripeptide in the periplasm. N-Acetyl-D-glucosamine(anhydrous)N-Acetylmuramyl-tetrapeptide L,D-carboxypeptidase (periplasmic), no gene assigned.
- N-Acetyl-D-glucosamine(anhydrous)N-Acetylmuramyl-tetrapeptide [periplasm] + H+ [periplasm] => N-Acetyl-D-glucosamine(anhydrous)N-Acetylmuramyl-tetrapeptide [cytosol] + H+ [cytosol]. GlcNAc-anhMurNAc tetrapeptide transport in via proton symport (periplasm), encoded by EC042_0471.
- H2O + N-Acetyl-D-glucosamine(anhydrous)N-Acetylmuramyl-tetrapeptide => L-alanine-D-glutamate-meso-2,6-diaminoheptanedioate-D-alanine + N-Acetyl-D-glucosamine(anhydrous)N-Acetylmuramic acid in the cytosol. N-Acetyl-D-glucosamine(anhydrous)N-Acetylmuramyl-tetrapeptide amidase, encoded by EC042_0109.
- H2O + N-Acetyl-D-glucosamine(anhydrous)N-Acetylmuramyl-tetrapeptide => N-Acetyl-D-glucosamine(anhydrous)N-Acetylmuramyl-tripeptide + D-Alanine in the cytosol. N-Acetyl-D-glucosamine(anhydrous)N-Acetylmuramyl-tetrapeptide L,D-carboxypeptidase, encoded by EC042_1243.
- H2O + N-Acetyl-D-glucosamine(anhydrous)N-Acetylmuramyl-tetrapeptide => N-Acetyl-D-glucosamine + 1,6-anhydrous-N-Acetylmuramyl-tetrapeptide in the cytosol. N-Acetyl-D-glucosamine(anhydrous)N-Acetylmuramyl-tetrapeptide beta -1,4-N-acetylglucosaminidase, encoded by EC042_1177.
- 1,6-anhydrous-N-Acetylmuramyl-tetrapeptide + H2O => 1,6-anhydrous-N-Acetylmuramate + L-alanine-D-glutamate-meso-2,6-diaminoheptanedioate-D-alanine in the cytosol. Anhydrous-N-Acetylmuramyl-tetrapeptide amidase, encoded by EC042_0109.
- H2O + 1,6-anhydrous-N-Acetylmuramyl-tetrapeptide => D-Alanine + 1,6-anhydrous-N-Acetylmuramyl-tripeptide in the cytosol. Anhydrous-N-Acetylmuramyl-tetrapeptide L,D-carboxypeptidase, encoded by EC042_1243.
- two disacharide linked murein units, pentapeptide crosslinked tetrapeptide (A2pm->D-ala) (middle of chain) + H2O => two linked disacharide pentapeptide and tetrapeptide murein units (uncrosslinked, middle of chain) in the periplasm. Murein D,D-endopeptidase (murein5px4p) (periplasm), encoded by EC042_3473 or EC042_2569 or EC042_2367.
- H2O + three disacharide linked murein units (tetrapeptide crosslinked tetrapeptide (A2pm->D-ala) & tetrapeptide corsslinked tetrapeptide (A2pm->D-ala)) (middle of chain) => three disacharide linked murein units (tetrapeptide crosslinked tetrapeptide (A2pm->D-ala), one uncrosslinked tetrapaptide) (middle of chain) in the periplasm. Murein D,D-endopeptidase (murein4px4px4p) (periplasm), encoded by EC042_3473 or EC042_2569 or EC042_2367.
- three disacharide linked murein units (tetrapeptide crosslinked tetrapeptide (A2pm->D-ala), one uncrosslinked tetrapaptide) (middle of chain) => two disacharide linked murein units, tetrapeptide corsslinked tetrapeptide (A2pm->D-ala) (middle of chain) + N-Acetyl-D-glucosamine(anhydrous)N-Acetylmuramyl-tetrapeptide in the periplasm. Murein lytic transglycosylase (murein4px4p4p) (periplasm), encoded by EC042_2894 or EC042_1244 or EC042_3170 or EC042_2762 or EC042_4889 or EC042_3012.
- H2O + two disacharide linked murein units, tetrapeptide corsslinked tetrapeptide (A2pm->D-ala) (middle of chain) => two linked disacharide tetrapeptide murein units (uncrosslinked, middle of chain) in the periplasm. Murein D,D-endopeptidase (murein4px4p) (periplasm), encoded by EC042_3473 or EC042_2569 or EC042_2367.
- two linked disacharide tetrapeptide murein units (uncrosslinked, middle of chain) => 2 N-Acetyl-D-glucosamine(anhydrous)N-Acetylmuramyl-tetrapeptide in the periplasm. Murein lytic transglycosylase (murein4p4p) (periplasm), encoded by EC042_2762 or EC042_3170 or EC042_4889 or EC042_3012 or EC042_2894 or EC042_1244.
- H2O + two disacharide linked murein units, tripeptide crosslinked tripeptide (A2pm->A2pm) (middle of chain) => two linked disacharide tripeptide murein units (uncrosslinked, middle of chain) in the periplasm. Murein L,D-endopeptidase (murein3px3p) (periplasm), no gene assigned.
- two linked disacharide tripeptide murein units (uncrosslinked, middle of chain) => 2 N-Acetyl-D-glucosamine(anhydrous)N-Acetylmuramyl-tripeptide in the periplasm. Murein lytic transglycosylase (murein3p3p) (periplasm), encoded by EC042_1244 or EC042_3170 or EC042_2762 or EC042_4889 or EC042_3012 or EC042_2894.
- H2O + two disacharide linked murein units, pentapeptide corsslinked tripeptide (A2pm->A2pm) (middle of chain) => two linked disacharide pentapeptide and tripeptide murein units (uncrosslinked, middle of chain) in the periplasm. Murein L,D-endopeptidase (murein5px3p) (periplasm), no gene assigned.

Genes: EC042_1446, EC042_1298, EC042_1299, EC042_1300, EC042_1301, EC042_1243, EC042_1297, EC042_1189, EC042_0109, EC042_2643, EC042_3013, EC042_4642, EC042_1177, EC042_0471, EC042_1620, EC042_1441, EC042_1809, EC042_1442, EC042_0298, EC042_3473, EC042_2569, EC042_2367, EC042_2762, EC042_3170, EC042_4889, EC042_3012, EC042_2894, EC042_1244, EC042_4711

Subsystem: Murein Recycling